Arginine and proline metabolism in Aeromonas jandaei Riv2
Subsystem of AGORA 1.03 Aeromonas jandaei Riv2, a genome-scale metabolic model of Aeromonas jandaei Riv2. It holds 34 reactions and 33 genes.

1. 1-Pyrroline-4-hydroxy-2-carboxylate aminohydrolase (decyclizing)
   1-Pyrroline-4-hydroxy-2-carboxylate + H2O + H+ <-> 2,5-Dioxopentanoate + Ammonium  (cytosol)
   Genes: g.239699.CDS.202

2. 5-deoxyadenosine nuclosidase
   5-Deoxyadenosine + H2O -> 5-deoxyribose + Adenine  (cytosol)

3. acetylglutamate kinase, EC 2.7.2.8
   N-acetyl-L-glutamate(2-) + ATP -> N-acetyl-L-gamma-glutamyl phosphate(3-) + ADP  (cytosol)
   Genes: g.239699.CDS.3952 or g.239699.CDS.3952

4. acetylornithine transaminase, EC 2.6.1.11
   N(2)-acetyl-L-ornithine + 2-Oxoglutarate <-> 2-acetamido-5-oxopentanoate + L-glutamate(1-)  (cytosol)
   Genes: g.239699.CDS.2729

5. glutamate 5-kinase, EC 2.7.2.11
   ATP + L-glutamate(1-) -> ADP + L-Glutamate 5-phosphate  (cytosol)
   Genes: g.239699.CDS.3012

6. Glutamate-5-semialdehyde dehydrogenase, reversible
   L-Glutamate 5-phosphate + H+ + NADPH <-> L-Glutamate 5-semialdehyde + NADP+ + phosphate  (cytosol)
   Genes: g.239699.CDS.3134

7. amidase, EC 3.5.1.4
   4-Guanidinobutanamide + H2O -> 4-Guanidinobutanoate + Ammonium  (cytosol)
   Genes: g.239699.CDS.2558

8. amidase, EC 3.5.1.11, 3.5.1.4
   H2O + 2-Phenylacetamide -> Ammonium + phenylacetate  (cytosol)
   Genes: g.239699.CDS.2558

9. amidase, EC 3.5.1.4
   Acetamide + H2O -> acetate + Ammonium  (cytosol)
   Genes: g.239699.CDS.2558

10. amidase, EC 3.5.1.4
   Acrylamide + H2O -> acrylate + Ammonium  (cytosol)
   Genes: g.239699.CDS.2558

11. Arginine deiminase
   L-argininium(1+) + H2O -> L-citrulline + Ammonium  (cytosol)
   Genes: g.239699.CDS.2923 or g.239699.CDS.2923

12. arginine decarboxylase, EC 4.1.1.19
   L-argininium(1+) + H+ -> agmatinium(2+) + CO2  (cytosol)
   Genes: g.239699.CDS.1878 or g.239699.CDS.14

13. Agmantine deiminase
   agmatinium(2+) + H2O -> N-Carbamoylputrescine + Ammonium  (cytosol)
   Genes: g.239699.CDS.2201 or g.239699.CDS.3632 or g.239699.CDS.2963

14. N-Carbamoylputrescine amidase
   H2O + 2 H+ + N-Carbamoylputrescine -> CO2 + Ammonium + Putrescine  (cytosol)
   Genes: g.239699.CDS.2604

15. Arginine succinyltransferase, EC 2.3.1.109
   L-argininium(1+) + Succinyl-CoA -> CoA + H+ + N2-Succinyl-L-arginine  (cytosol)
   Genes: g.239699.CDS.2890

16. Succinylarginine dihydrolase, EC 3.5.3.23
   2 H2O + 2 H+ + N2-Succinyl-L-arginine -> CO2 + 2 Ammonium + N2-Succinyl-L-ornithine  (cytosol)
   Genes: g.239699.CDS.1640 or g.239699.CDS.2923

17. Succinylornithine transaminase, EC 2.6.1.81
   2-Oxoglutarate + N2-Succinyl-L-ornithine -> L-glutamate(1-) + N2-Succinyl-L-glutamate 5-semialdehyde  (cytosol)
   Genes: g.239699.CDS.2729

18. Succinylglutamic semialdehyde dehydrogenase, EC 1.2.1.71
   H2O + NAD+ + N2-Succinyl-L-glutamate 5-semialdehyde -> 2 H+ + NADH + N2-Succinyl-L-glutamate  (cytosol)
   Genes: g.239699.CDS.2543

19. Succinylglutamate desuccinylase, EC 3.5.1.96
   H2O + N2-Succinyl-L-glutamate -> L-glutamate(1-) + Succinate  (cytosol)
   Genes: g.239699.CDS.1255 or g.239699.CDS.1255

20. putative succinylornthine synthesis (hypothetical reaction)
   Ornithine + Succinate -> H2O + N2-Succinyl-L-ornithine  (cytosol)

21. N-succinyl-L-ornithine transcarbamylase
   Carbamoyl phosphate + N2-Succinyl-L-ornithine -> phosphate + N-succinyl-L-citrulline  (cytosol)

22. N-succinyl-L-citrulline desuccinylase (spontaneous)
   H2O + N-succinyl-L-citrulline -> L-citrulline + H+ + Succinate  (cytosol)

23. Carbamate kinase, EC 2.7.2.2
   ATP + CO2 + Ammonium <-> ADP + Carbamoyl phosphate + 2 H+  (cytosol)
   Genes: g.239699.CDS.2752 or g.239699.CDS.409

24. N-acetylornithine carbamoyltransferase
   N(2)-acetyl-L-ornithine + Carbamoyl phosphate -> N-Acetyl-L-citrulline + phosphate  (cytosol)
   Genes: g.239699.CDS.910

25. L-Erythro-4-Hydroxyglutamate:2-Oxoglutarate Aminotransferase, EC 2.6.1.23
   2-Oxoglutarate + erythro-4-hydroxy-L-glutamate(1-) -> 4-hydroxy-2-oxoglutarate(2-) + L-glutamate(1-)  (cytosol)
   Genes: g.239699.CDS.1921 or g.239699.CDS.3031 or g.239699.CDS.3792 or g.239699.CDS.3150 or g.239699.CDS.1126 or g.239699.CDS.1875

26. 2-dehydro-3-deoxy-phosphogluconate aldolase, EC 4.1.3.16, 4.1.3.42
   4-hydroxy-2-oxoglutarate(2-) <-> glyoxylate + pyruvate  (cytosol)
   Genes: (g.239699.CDS.2528 and g.239699.CDS.2528) or g.239699.CDS.2528

27. gamma-glutamyl-gamma aminobutyric acid dehydrogenase, EC 1.2.1.-
   gamma-glutamyl-gamma-butyraldehyde + H2O + NADP+ <-> gamma-glutamyl-gamma aminobutyric acid + 2 H+ + NADPH  (cytosol)
   Genes: g.239699.CDS.2293 or g.239699.CDS.173

28. Gamma-glutamyl-gamma aminobutyric acid dehydrogenase, NAD
   gamma-glutamyl-gamma-butyraldehyde + H2O + NAD+ <-> gamma-glutamyl-gamma aminobutyric acid + 2 H+ + NADH  (cytosol)
   Genes: g.239699.CDS.173 or g.239699.CDS.2293

29. methylthioadenosine nucleosidase, EC 3.2.2.16, 3.2.2.9
   5-Methylthioadenosine + H2O -> 5-Methylthio-D-ribose + Adenine  (cytosol)
   Genes: g.239699.CDS.2649 and g.239699.CDS.2649

30. L-ProlineNADP+ 5-oxidoreductase
   NADP+ + L-proline <-> 1-Pyrroline-5-carboxylate + 2 H+ + NADPH  (cytosol)
   Genes: g.239699.CDS.1933

31. L-ProlineNAD+ 5-Oxidoreductase, EC 1.5.1.2, 1.5.99.8
   NAD+ + L-proline -> 1-Pyrroline-5-carboxylate + 2 H+ + NADH  (cytosol)
   Genes: g.239699.CDS.1933

32. Proline Dehydrogenase, EC 1.5.-.-, 1.5.99.8
   FAD + L-proline -> 1-Pyrroline-5-carboxylate + FADH2 + H+  (cytosol)
   Genes: g.239699.CDS.3736

33. Proline dehydrogenase (trans-4-Hydroxy-L-proline)
   trans-4-hydroxy-L-proline + FAD <-> L-1-Pyrroline-3-hydroxy-5-carboxylate + FADH2 + H+  (cytosol)
   Genes: g.239699.CDS.3736

34. urease, EC 3.5.1.5
   H2O + 2 H+ + Urea -> CO2 + 2 Ammonium  (cytosol)
   Genes: g.239699.CDS.3548